Tyrosine metabolism in Lactiplantibacillus plantarum WCFS1
Subsystem of Lactobacillus plantarum WCFS1 (zimmmermann-kogadeeva-group/GEMsembler), a genome-scale metabolic model of Lactiplantibacillus plantarum WCFS1. It holds 5 reactions and 3 genes.

- 3-Hydroxyphenylacetate + H+ + NADH + O2 -> (3,4-dihydroxyphenyl)acetate + H2O + NAD+ in the cytoplasm. 3-Hydroxyphenylacetate,NADH:oxygen oxidoreductase (3-hydroxylating) (EC 1.14.13.3), encoded by 220668.9.peg.57.
- 4-hydroxyphenylacetate + H+ + NADH + O2 -> (3,4-dihydroxyphenyl)acetate + H2O + NAD+ in the cytoplasm. 4-hydroxyphenylacetate,nadh[c]:oxygen oxidoreductase (3-hydroxylating) (EC 1.14.13.3), encoded by 220668.9.peg.57.
- NAD+ + Prephenate -> 3-(4-hydroxyphenyl)pyruvate + CO2 + NADH in the cytoplasm. prephenate dehydrogenase (EC 1.3.1.12), encoded by 220668.9.peg.1719.
- 2-Oxoglutarate + L-tyrosine <-> 3-(4-hydroxyphenyl)pyruvate + L-glutamate(1-) in the cytoplasm. Tyrosine Transaminase (EC 2.6.1.1, 2.6.1.5, 2.6.1.57, 2.6.1.9), encoded by 220668.9.peg.2143.
- NADP+ + Prephenate -> 3-(4-hydroxyphenyl)pyruvate + CO2 + NADPH in the cytoplasm. PrephenateNADP+ oxidoreductase(decarboxylating) (EC 1.3.1.13), encoded by 220668.9.peg.1719.

Genes: 220668.9.peg.57, 220668.9.peg.1719, 220668.9.peg.2143